One subsystem of Model Exported from COBRA Toolbox (beggi9/ElAA4), a genome-scale metabolic model of an organism or community that the file does not name: 5 reactions and 9 genes.

1. Arabinose-5-phosphate isomerase, EC 5.3.1.13
   D-Ribulose 5-phosphate <-> D-Arabinose 5-phosphate  (cytoplasm)
   Genes: COBRAProtein67 [BUE86_RS17150] or COBRAProtein68 [BUE86_RS19505]

2. Acetyl-CoA:butyrate-CoA transferase, EC 2.8.3.8
   Acetyl-CoA + Butyrate (n-C4:0) -> Acetate + Butanoyl-CoA  (cytoplasm)
   Genes: COBRAProtein79 [BUE86_RS05010] and COBRAProtein78 [BUE86_RS05005]

3. Glycerol-3-phosphate dehydrogenase (NADP), EC 1.1.1.94
   NADP+ + Glycerol 3-phosphate <-> H+ + NADPH + Dihydroxyacetone phosphate  (cytoplasm)
   Genes: COBRAProtein641 [BUE86_RS13665]

4. Phosphoglucomutase, EC 5.4.2.2, 5.4.2.8, 5.4.2.5
   D-Glucose 1-phosphate <-> D-Glucose 6-phosphate  (cytoplasm)
   Genes: COBRAProtein231 [BUE86_RS19610] or COBRAProtein1070 [BUE86_RS07985] or COBRAProtein1069 [BUE86_RS02115]

5. Phosphopentomutase, EC 5.4.2.7, 5.4.2.2
   Alpha-D-Ribose 1-phosphate <-> Alpha-D-Ribose 5-phosphate  (cytoplasm)
   Genes: COBRAProtein1097 [BUE86_RS11305]

Subsystem: Alternate Carbon Metabolism